# Carbon metabolism - Brachyspira pilosicoli B2904
KEGG pathway bpj01200
Organism: Brachyspira pilosicoli B2904 (Prokaryotes > Bacteria > Spirochaetota > Brachyspira)
Projected from a reference pathway through KEGG orthologs, so not all of it need apply to this organism.
Class: Pathway map

## Glycolysis (Embden-Meyerhof pathway), glucose => pyruvate (module M00001, complete in this genome)
1) alpha-D-Glucose => alpha-D-Glucose 6-phosphate. ATP + alpha-D-Glucose <=> ADP + alpha-D-Glucose 6-phosphate (R01786, EC 2.7.1.2). Catalysed by glucokinase: B2904_orf2275.
2) alpha-D-Glucose 6-phosphate <=> D-Fructose 6-phosphate (R13199, EC 5.3.1.9). Catalysed by glucose-6-phosphate isomerase: pgi (B2904_orf1844).
3) D-Fructose 6-phosphate => D-Fructose 1,6-bisphosphate. ATP + D-Fructose 6-phosphate <=> ADP + D-Fructose 1,6-bisphosphate (R00756, EC 2.7.1.11). Catalysed by 6-phosphofructokinase 1: pfkA (B2904_orf467).
4) D-Fructose 1,6-bisphosphate <=> Glycerone phosphate + D-Glyceraldehyde 3-phosphate (R01068, EC 4.1.2.13). Catalysed by fructose-bisphosphate aldolase, class II: B2904_orf2361, fbaA (B2904_orf262).
5) Glycerone phosphate <=> D-Glyceraldehyde 3-phosphate. D-Glyceraldehyde 3-phosphate <=> Glycerone phosphate (R01015, EC 5.3.1.1). Catalysed by triosephosphate isomerase (TIM): B2904_orf2027.
6) D-Glyceraldehyde 3-phosphate <=> 3-Phospho-D-glyceroyl phosphate. D-Glyceraldehyde 3-phosphate + Orthophosphate + NAD+ <=> 3-Phospho-D-glyceroyl phosphate + NADH + H+ (R01061, EC 1.2.1.12). Catalysed by glyceraldehyde 3-phosphate dehydrogenase (phosphorylating): B2904_orf988.
7) 3-Phospho-D-glyceroyl phosphate <=> 3-Phospho-D-glycerate. ATP + 3-Phospho-D-glycerate <=> ADP + 3-Phospho-D-glyceroyl phosphate (R01512, EC 2.7.2.3). Catalysed by phosphoglycerate kinase: pgk (B2904_orf987).
8) 3-Phospho-D-glycerate <=> 2-Phospho-D-glycerate. 2-Phospho-D-glycerate <=> 3-Phospho-D-glycerate (R01518, EC 5.4.2.11). Catalysed by 2,3-bisphosphoglycerate-dependent phosphoglycerate mutase: B2904_orf376.
9) 2-Phospho-D-glycerate <=> Phosphoenolpyruvate. 2-Phospho-D-glycerate <=> Phosphoenolpyruvate + H2O (R00658, EC 4.2.1.11). Catalysed by enolase 1/2/3: B2904_orf2242.
10) Phosphoenolpyruvate => Pyruvate. ATP + Pyruvate <=> ADP + Phosphoenolpyruvate (R00200, EC 2.7.1.40). Catalysed by pyruvate kinase: pyk (B2904_orf837).

## Pentose phosphate pathway, non-oxidative phase, fructose-6P => ribose-5P (module M00007, complete in this genome)
1) D-Fructose 6-phosphate + D-Glyceraldehyde 3-phosphate <=> D-Erythrose 4-phosphate + D-Xylulose 5-phosphate (R01067, EC 2.2.1.1). Catalysed by transketolase: B2904_orf252, B2904_orf253.
2) D-Erythrose 4-phosphate + D-Fructose 6-phosphate <=> Sedoheptulose 7-phosphate + D-Glyceraldehyde 3-phosphate. Sedoheptulose 7-phosphate + D-Glyceraldehyde 3-phosphate <=> D-Erythrose 4-phosphate + D-Fructose 6-phosphate (R08575, EC 2.2.1.2). Catalysed by transaldolase: tal (B2904_orf244).
3) Sedoheptulose 7-phosphate + D-Glyceraldehyde 3-phosphate <=> D-Ribose 5-phosphate + D-Xylulose 5-phosphate (R01641, EC 2.2.1.1). Catalysed by transketolase: B2904_orf252, B2904_orf253.
4) D-Xylulose 5-phosphate <=> D-Ribulose 5-phosphate. D-Ribulose 5-phosphate <=> D-Xylulose 5-phosphate (R01529, EC 5.1.3.1). Catalysed by ribulose-phosphate 3-epimerase: B2904_orf1624.
5) D-Ribulose 5-phosphate <=> D-Ribose 5-phosphate. D-Ribose 5-phosphate <=> D-Ribulose 5-phosphate (R01056, EC 5.3.1.6). Catalysed by ribose 5-phosphate isomerase B: rplB (B2904_orf1477).

## Citrate cycle, first carbon oxidation, oxaloacetate => 2-oxoglutarate (module M00010, complete in this genome)
1) Oxaloacetate + Acetyl-CoA <=> Citrate. Citrate + CoA <=> Acetyl-CoA + H2O + Oxaloacetate (R00351, EC 2.3.3.5). Catalysed by 2-methylcitrate synthase: B2904_orf1034.
2) Citrate => Isocitrate. Citrate <=> cis-Aconitate + H2O (R01325, EC 4.2.1.3). Catalysed by aconitate hydratase A / 2-methylisocitrate dehydratase: B2904_orf1032. Then: Isocitrate <=> cis-Aconitate + H2O (R01900, EC 4.2.1.3). Catalysed by aconitate hydratase A / 2-methylisocitrate dehydratase: B2904_orf1032. Alternatively: Citrate <=> Isocitrate (R01324, EC 4.2.1.3). Catalysed by aconitate hydratase A / 2-methylisocitrate dehydratase: B2904_orf1032.
3) Isocitrate => 2-Oxoglutarate. Isocitrate + NADP+ <=> Oxalosuccinate + NADPH + H+ (R01899, EC 1.1.1.42). Catalysed by isocitrate dehydrogenase: B2904_orf1033. Then: Oxalosuccinate <=> 2-Oxoglutarate + CO2 (R00268, EC 1.1.1.42). Catalysed by isocitrate dehydrogenase: B2904_orf1033. Alternatively: Isocitrate + NADP+ <=> 2-Oxoglutarate + CO2 + NADPH + H+ (R00267, EC 1.1.1.42). Catalysed by isocitrate dehydrogenase: B2904_orf1033.

## Cysteine biosynthesis, serine => cysteine (module M00021, complete in this genome)
1) L-Serine => O-Acetyl-L-serine. L-Serine + Acetyl-CoA <=> O-Acetyl-L-serine + CoA (R00586, EC 2.3.1.30). Catalysed by serine O-acetyltransferase: B2904_orf1549.
2) O-Acetyl-L-serine + Hydrogen sulfide => L-Cysteine. O-Acetyl-L-serine + Hydrogen sulfide <=> L-Cysteine + Acetate (R00897, EC 2.5.1.47). Catalysed by cysteine synthase: B2904_orf1550.

## Phosphate acetyltransferase-acetate kinase pathway, acetyl-CoA => acetate (module M00579, complete in this genome)
1) Acetyl-CoA <=> Acetyl phosphate. Acetyl-CoA + Orthophosphate <=> CoA + Acetyl phosphate (R00230, EC 2.3.1.8). Catalysed by phosphate acetyltransferase: B2904_orf1092.
2) Acetyl phosphate <=> Acetate. ATP + Acetate <=> ADP + Acetyl phosphate (R00315, EC 2.7.2.1). Catalysed by acetate kinase: ackA (B2904_orf1365).

## CAM (Crassulacean acid metabolism), light (module M00169, complete in this genome)
1) (S)-Malate <=> Pyruvate + CO2. (S)-Malate + NADP+ <=> Pyruvate + CO2 + NADPH + H+ (R00216, EC 1.1.1.40). Catalysed by malate dehydrogenase (oxaloacetate-decarboxylating)(NADP+): mdh (B2904_orf2281).
2) Pyruvate => Phosphoenolpyruvate. ATP + Pyruvate + Orthophosphate <=> AMP + Phosphoenolpyruvate + Diphosphate (R00206, EC 2.7.9.1). Catalysed by pyruvate, orthophosphate dikinase: ppsA1 (B2904_orf475).

## Semi-phosphorylative Entner-Doudoroff pathway, gluconate => glycerate-3P (module M00308, partly present)
1) D-Gluconic acid => 2-Dehydro-3-deoxy-D-gluconate. Reaction R01538. No gene is listed for this step.
2) 2-Dehydro-3-deoxy-D-gluconate => 2-Dehydro-3-deoxy-6-phospho-D-gluconate. ATP + 2-Dehydro-3-deoxy-D-gluconate <=> ADP + 2-Dehydro-3-deoxy-6-phospho-D-gluconate (R01541, EC 2.7.1.45). Catalysed by 2-dehydro-3-deoxygluconokinase: pfkB (B2904_orf899).
3) 2-Dehydro-3-deoxy-6-phospho-D-gluconate <=> D-Glyceraldehyde 3-phosphate + Pyruvate (R05605, EC 4.1.2.14). Catalysed by 2-dehydro-3-deoxyphosphogluconate aldolase / (4S)-4-hydroxy-2-oxoglutarate aldolase: B2904_orf912.
4) D-Glyceraldehyde 3-phosphate <=> 3-Phospho-D-glyceroyl phosphate. Reaction R01061 (B2904_orf988), as in step 6 of module M00001.
5) 3-Phospho-D-glyceroyl phosphate <=> 3-Phospho-D-glycerate. Reaction R01512 (pgk), as in step 7 of module M00001.

## Serine biosynthesis, glycerate-3P => serine (module M00020, partly present)
1) 3-Phospho-D-glycerate => 3-Phosphonooxypyruvate. 3-Phospho-D-glycerate + NAD+ <=> 3-Phosphonooxypyruvate + NADH + H+ (R01513, EC 1.1.1.95). Catalysed by D-3-phosphoglycerate dehydrogenase / 2-oxoglutarate reductase: serA (B2904_orf1682).
2) 3-Phosphonooxypyruvate => O-Phospho-L-serine. Reaction R04173. No gene is listed for this step.
3) O-Phospho-L-serine => L-Serine. O-Phospho-L-serine + H2O <=> L-Serine + Orthophosphate (R00582, EC 3.1.3.3). Catalysed by phosphoserine phosphatase: B2904_orf1683.

## Further reactions
* Fumarate <=> (S)-Malate. (S)-Malate <=> Fumarate + H2O (R01082, EC 4.2.1.2). Catalysed by fumarate hydratase subunit alpha: fumA (B2904_orf51); fumarate hydratase subunit beta: fumA (B2904_orf52).
* Crotonoyl-CoA <=> (S)-3-Hydroxybutanoyl-CoA. (S)-3-Hydroxybutanoyl-CoA <=> Crotonoyl-CoA + H2O (R03026, EC 4.2.1.150). Catalysed by short-chain-enoyl-CoA hydratase: crt (B2904_orf2085).
* Acetoacetyl-CoA <=> Acetyl-CoA. 2 Acetyl-CoA <=> CoA + Acetoacetyl-CoA (R00238, EC 2.3.1.9). Catalysed by acetyl-CoA C-acetyltransferase: B2904_orf2086, B2904_orf2432.
* Acetyl-CoA <=> Pyruvate. 2 Reduced ferredoxin + Acetyl-CoA + CO2 + 2 H+ <=> 2 Oxidized ferredoxin + Pyruvate + CoA (R01196, EC 1.2.7.1, 1.2.7.11). Catalysed by pyruvate ferredoxin oxidoreductase alpha subunit: B2904_orf429; pyruvate ferredoxin oxidoreductase gamma subunit: B2904_orf428; 2-oxoglutarate/2-oxoacid ferredoxin oxidoreductase subunit alpha: B2904_orf2456; 2-oxoglutarate/2-oxoacid ferredoxin oxidoreductase subunit beta: B2904_orf2455.
* (R)-3-Hydroxybutanoyl-CoA <=> Crotonoyl-CoA. (R)-3-Hydroxybutanoyl-CoA <=> Crotonoyl-CoA + H2O (R03027, EC 4.2.1.55). Catalysed by 3-hydroxybutyryl-CoA dehydratase: B2904_orf308.
* D-Erythrose 4-phosphate + Glycerone phosphate => Sedoheptulose 1,7-bisphosphate. Sedoheptulose 1,7-bisphosphate <=> Glycerone phosphate + D-Erythrose 4-phosphate (R01829, EC 4.1.2.13). Catalysed by fructose-bisphosphate aldolase, class II: B2904_orf2361, fbaA.
* Pyruvate => Oxaloacetate. ATP + Pyruvate + HCO3- <=> ADP + Orthophosphate + Oxaloacetate (R00344, EC 6.4.1.1). Catalysed by pyruvate carboxylase subunit B: B2904_orf1329.
* Succinyl-CoA <=> 2-Oxoglutarate. 2 Reduced ferredoxin + Succinyl-CoA + CO2 + 2 H+ <=> 2 Oxidized ferredoxin + 2-Oxoglutarate + CoA (R01197, EC 1.2.7.11, 1.2.7.3). Catalysed by 2-oxoglutarate/2-oxoacid ferredoxin oxidoreductase subunit alpha: B2904_orf2456; 2-oxoglutarate/2-oxoacid ferredoxin oxidoreductase subunit beta: B2904_orf2455; 2-oxoglutarate ferredoxin oxidoreductase subunit delta: B2904_orf2457; 2-oxoglutarate ferredoxin oxidoreductase subunit gamma: B2904_orf2454.
* Hydrogen peroxide => Oxygen. 2 Hydrogen peroxide <=> Oxygen + 2 H2O (R00009, EC 1.11.1.6). Catalysed by catalase: B2904_orf1588.
* Glycine => L-Serine. 5,10-Methylenetetrahydrofolate + Glycine + H2O <=> Tetrahydrofolate + L-Serine (R00945, EC 2.1.2.1). Catalysed by glycine hydroxymethyltransferase: glyA (B2904_orf2450).
* Formate + Tetrahydrofolate => 10-Formyltetrahydrofolate. Tetrahydrofolate + Formate + ATP <=> ADP + Orthophosphate + 10-Formyltetrahydrofolate (R00943, EC 6.3.4.3). Catalysed by formate--tetrahydrofolate ligase: B2904_orf2222.
* 10-Formyltetrahydrofolate => 5,10-Methenyltetrahydrofolate. 5,10-Methenyltetrahydrofolate + H2O <=> 10-Formyltetrahydrofolate + H+ (R01655, EC 3.5.4.9). Catalysed by methylenetetrahydrofolate dehydrogenase (NADP+) / methenyltetrahydrofolate cyclohydrolase: folD (B2904_orf21).
* 5,10-Methenyltetrahydrofolate => 5,10-Methylenetetrahydrofolate. 5,10-Methylenetetrahydrofolate + NADP+ <=> 5,10-Methenyltetrahydrofolate + NADPH (R01220, EC 1.5.1.5). Catalysed by methylenetetrahydrofolate dehydrogenase (NADP+) / methenyltetrahydrofolate cyclohydrolase: folD.
* Fumarate <=> Succinate. Fumarate + Coenzyme M + Coenzyme B <=> Succinate + Coenzyme M 7-mercaptoheptanoylthreonine-phosphate heterodisulfide (R10660, EC 1.3.4.1). Catalysed by fumarate reductase (CoM/CoB) subunit A: B2904_orf1096; fumarate reductase (CoM/CoB) subunit B: B2904_orf718.
* Propanoyl-CoA => Propenoyl-CoA. Electron-transferring flavoprotein + Propanoyl-CoA <=> Reduced electron-transferring flavoprotein + Propenoyl-CoA (R04432, EC 1.3.8.1). Catalysed by butyryl-CoA dehydrogenase: B2904_orf307.
* D-Ribose 5-phosphate <=> 5-Phospho-alpha-D-ribose 1-diphosphate. ATP + D-Ribose 5-phosphate <=> AMP + 5-Phospho-alpha-D-ribose 1-diphosphate (R01049, EC 2.7.6.1). Catalysed by ribose-phosphate pyrophosphokinase: B2904_orf1928.
* (Z)-But-2-ene-1,2,3-tricarboxylate <=> (2S,3R)-3-Hydroxybutane-1,2,3-tricarboxylate. (2S,3R)-3-Hydroxybutane-1,2,3-tricarboxylate <=> (Z)-But-2-ene-1,2,3-tricarboxylate + H2O (R04425, EC 4.2.1.99). Catalysed by aconitate hydratase A / 2-methylisocitrate dehydratase: B2904_orf1032.
* Crotonoyl-CoA => Butanoyl-CoA. Butanoyl-CoA + NAD+ <=> Crotonoyl-CoA + NADH + H+ (R01171, EC 1.3.1.44). Catalysed by enoyl-[acyl-carrier protein] reductase / trans-2-enoyl-CoA reductase (NAD+): B2904_orf534.
* Butanoyl-CoA => Crotonoyl-CoA. Butanoyl-CoA + FAD <=> FADH2 + Crotonoyl-CoA (R01175, EC 1.3.8.1). Catalysed by butyryl-CoA dehydrogenase: B2904_orf307.
* (S)-3-Hydroxybutanoyl-CoA <=> Acetoacetyl-CoA. (S)-3-Hydroxybutanoyl-CoA + NADP+ <=> Acetoacetyl-CoA + NADPH + H+ (R01976, EC 1.1.1.157). Catalysed by 3-hydroxybutyryl-CoA dehydrogenase: B2904_orf2084.
* alpha-D-Glucose 6-phosphate <=> beta-D-Fructose 6-phosphate (R02740, EC 5.3.1.9). Catalysed by glucose-6-phosphate isomerase: pgi.
* L-Serine => Ammonia + Pyruvate. L-Serine <=> Pyruvate + Ammonia (R00220, EC 4.3.1.17). Catalysed by L-serine dehydratase: B2904_orf939, B2904_orf940.
* Ammonia => Carbamoyl phosphate. ATP + Ammonia + HCO3- <=> ADP + Carbamoyl phosphate + H2O (R00150, EC 2.7.2.2). Catalysed by carbamate kinase: arcC (B2904_orf2100).

## Modules complete in this genome
* Cysteine biosynthesis, serine => cysteine (M00021)
* Citrate cycle, first carbon oxidation, oxaloacetate => 2-oxoglutarate (M00010)
* Glycolysis, core module involving three-carbon compounds (M00002)
* PRPP biosynthesis, ribose-5P => PRPP (M00005)
* Glycolysis (Embden-Meyerhof pathway), glucose => pyruvate (M00001)
* Pentose phosphate pathway, non-oxidative phase, fructose-6P => ribose-5P (M00007)
* Phosphate acetyltransferase-acetate kinase pathway, acetyl-CoA => acetate (M00579)
* CAM (Crassulacean acid metabolism), light (M00169)
